One subsystem of Path2Models BMID000000141705, a genome-scale metabolic model of Shewanella baltica (strain OS185): 25 reactions and 16 genes.
The model assigns no subsystems; reactions are grouped by the KEGG pathway of their KEGG reaction, so a group may be only a fragment of its pathway. Arrows are two-way because the pipeline did not curate directions.

1. butanoyl-CoA:acetyl-CoA C-butanoyltransferase, EC 2.3.1.155, 2.3.1.16, 2.3.1.9
   CoA + 3-oxohexanoyl-CoA <=> acetyl-CoA(4-) + butanoyl-CoA  (intracellular)
   Genes: Shew185_1489 or Shew185_0015 or Shew185_2781
   KEGG R01177

2. Hexanoyl-CoA:acetyl-CoA C-acyltransferase, EC 2.3.1.155, 2.3.1.16, 2.3.1.9
   CoA + 3-oxooctanoyl-CoA <=> acetyl-CoA(4-) + hexanoyl-CoA  (intracellular)
   Genes: Shew185_0015 or Shew185_2781
   KEGG R04747

3. Octanoyl-CoA:acetyl-CoA C-acyltransferase, EC 2.3.1.155, 2.3.1.16, 2.3.1.9
   CoA + 3-oxodecanoyl-CoA <=> acetyl-CoA(4-) + octanoyl-CoA(4-)  (intracellular)
   Genes: Shew185_0015 or Shew185_2781
   KEGG R03778

4. Decanoyl-CoA:acetyl-CoA C-acyltransferase, EC 2.3.1.155, 2.3.1.16, 2.3.1.9
   CoA + 3-oxolauroyl-CoA <=> acetyl-CoA(4-) + decanoyl-CoA  (intracellular)
   Genes: Shew185_0015 or Shew185_2781
   KEGG R04742

5. Lauroyl-CoA:acetyl-CoA C-acyltransferase, EC 2.3.1.155, 2.3.1.16, 2.3.1.9
   CoA + 3-oxotetradecanoyl-CoA <=> acetyl-CoA(4-) + lauroyl-CoA(4-)  (intracellular)
   Genes: Shew185_0015 or Shew185_2781
   KEGG R03858

6. myristoyl-CoA:acetylCoA C-myristoyltransferase, EC 2.3.1.155, 2.3.1.16, 2.3.1.9
   CoA + 3-oxopalmitoyl-CoA(4-) <=> acetyl-CoA(4-) + myristoyl-CoA(4-)  (intracellular)
   Genes: Shew185_0015 or Shew185_2781
   KEGG R03991

7. trans-Tetradec-2-enoyl-CoA reductase, EC 1.3.1.38, 1.3.1.8
   H(+) + NADPH + trans-tetradec-2-enoyl-CoA <=> myristoyl-CoA(4-) + NADP(+)  (intracellular)
   Genes: Shew185_2019
   KEGG R03989

8. hexadecanoyl-CoA:NADP+ trans-2-oxidoreductase, EC 1.3.1.38, 1.3.1.8
   H(+) + (E)-hexadec-2-enoyl-CoA + NADPH <=> NADP(+) + palmitoyl-CoA  (intracellular)
   Genes: Shew185_2019
   KEGG R01278

9. trans-Dodec-2-enoyl-CoA reductase, EC 1.3.1.38, 1.3.1.8
   H(+) + NADPH + trans-dodec-2-enoyl-CoA(4-) <=> lauroyl-CoA(4-) + NADP(+)  (intracellular)
   Genes: Shew185_2019
   KEGG R03856

10. trans-Dec-2-enoyl-CoA reductase, EC 1.3.1.38, 1.3.1.8
   H(+) + trans-dec-2-enoyl-CoA + NADPH <=> decanoyl-CoA + NADP(+)  (intracellular)
   Genes: Shew185_2019
   KEGG R04753

11. trans-Oct-2-enoyl-CoA reductase, EC 1.3.1.38, 1.3.1.8
   H(+) + NADPH + trans-oct-2-enoyl-CoA <=> octanoyl-CoA(4-) + NADP(+)  (intracellular)
   Genes: Shew185_2019
   KEGG R03776

12. trans-Hex-2-enoyl-CoA reductase, EC 1.3.1.38, 1.3.1.8
   H(+) + NADPH + trans-hex-2-enoyl-CoA <=> NADP(+) + hexanoyl-CoA  (intracellular)
   Genes: Shew185_2019
   KEGG R06985

13. Palmitoyl-CoA hydrolase, EC 3.1.2.2, 3.1.2.22
   H2O + palmitoyl-CoA <=> H(+) + palmitate + CoA  (intracellular)
   Genes: Shew185_2836 or Shew185_2709 or Shew185_0075 or Shew185_1025 or Shew185_1891
   KEGG R01274

14. (S)-hydroxyhexanoyl-CoA:NAD+ oxidoreductase, EC 1.1.1.211, 1.1.1.35
   H(+) + NADH(2-) + 3-oxohexanoyl-CoA <=> (S)-3-hydroxyhexanoyl-CoA + NAD(+)  (intracellular)
   Genes: Shew185_0016 or Shew185_2780
   KEGG R04748

15. (S)-Hydroxyhexanoyl-CoA hydro-lyase, EC 4.2.1.-, 4.2.1.17, 4.2.1.74
   H2O + trans-hex-2-enoyl-CoA <=> (S)-3-hydroxyhexanoyl-CoA  (intracellular)
   Genes: Shew185_0016 or Shew185_2780
   KEGG R04749

16. (S)-hydroxyoctanoyl-CoA:NAD+ oxidoreductase, EC 1.1.1.211, 1.1.1.35
   H(+) + NADH(2-) + 3-oxooctanoyl-CoA <=> (S)-3-hydroxyoctanoyl-CoA + NAD(+)  (intracellular)
   Genes: Shew185_0016 or Shew185_2780
   KEGG R04745

17. (S)-Hydroxyoctanoyl-CoA hydro-lyase, EC 4.2.1.17, 4.2.1.74
   H2O + trans-oct-2-enoyl-CoA <=> (S)-3-hydroxyoctanoyl-CoA  (intracellular)
   Genes: Shew185_0016 or Shew185_2780
   KEGG R04746

18. (S)-hydroxydecanoyl-CoA:NAD+ oxidoreductase, EC 1.1.1.211, 1.1.1.35
   H(+) + NADH(2-) + 3-oxodecanoyl-CoA <=> (S)-3-hydroxydecanoyl-CoA + NAD(+)  (intracellular)
   Genes: Shew185_0016 or Shew185_2780
   KEGG R04743

19. (S)-Hydroxydecanoyl-CoA hydro-lyase, EC 4.2.1.17, 4.2.1.74
   H2O + trans-dec-2-enoyl-CoA <=> (S)-3-hydroxydecanoyl-CoA  (intracellular)
   Genes: Shew185_0016 or Shew185_2780 or MetaCyc_GJ99_801_MONOMER or MetaCyc_GJ99_1528_MONOMER or MetaCyc_GJ99_1529_MONOMER or MetaCyc_GJ99_2945_MONOMER or MetaCyc_GJ99_3916_MONOMER
   KEGG R04744

20. (S)-3-hydroxydodecanoyl-CoA:NAD+ oxidoreductase, EC 1.1.1.211, 1.1.1.35
   H(+) + NADH(2-) + 3-oxolauroyl-CoA <=> (S)-3-hydroxylauroyl-CoA + NAD(+)  (intracellular)
   Genes: Shew185_0016 or Shew185_2780
   KEGG R04741

21. (S)-3-Hydroxydodecanoyl-CoA hydro-lyase, EC 4.2.1.17, 4.2.1.74
   H2O + trans-dodec-2-enoyl-CoA(4-) <=> (S)-3-hydroxylauroyl-CoA  (intracellular)
   Genes: Shew185_0016 or Shew185_2780
   KEGG R04170

22. (S)-3-Hydroxytetradecanoyl-CoA:NAD+ oxidoreductase, EC 1.1.1.211, 1.1.1.35
   H(+) + NADH(2-) + 3-oxotetradecanoyl-CoA <=> (S)-3-hydroxytetradecanoyl-CoA + NAD(+)  (intracellular)
   Genes: Shew185_0016 or Shew185_2780
   KEGG R04739

23. (S)-3-Hydroxytetradecanoyl-CoA hydro-lyase, EC 4.2.1.17, 4.2.1.74
   H2O + trans-tetradec-2-enoyl-CoA <=> (S)-3-hydroxytetradecanoyl-CoA  (intracellular)
   Genes: Shew185_0016 or Shew185_2780
   KEGG R04740

24. (S)-3-Hydroxyhexadecanoyl-CoA:NAD+ oxidoreductase, EC 1.1.1.211, 1.1.1.35
   H(+) + NADH(2-) + 3-oxopalmitoyl-CoA(4-) <=> NAD(+) + (S)-3-hydroxypalmitoyl-CoA  (intracellular)
   Genes: Shew185_0016 or Shew185_2780
   KEGG R04737

25. (S)-3-Hydroxyhexadecanoyl-CoA hydro-lyase, EC 4.2.1.17, 4.2.1.74
   H2O + (E)-hexadec-2-enoyl-CoA <=> (S)-3-hydroxypalmitoyl-CoA  (intracellular)
   Genes: Shew185_0016 or Shew185_2780
   KEGG R04738

Subsystem: Fatty acid elongation